Cysteine and methionine metabolism in Peptacetobacter hiranonis
Subsystem of 89152.14 (emmamglass/ProbioticsAndWomensHealth), a genome-scale metabolic model of Peptacetobacter hiranonis. It holds 26 reactions and 32 genes.
The model file names no subsystems; reactions are grouped by the subsystem or pathway that their identifiers have in BiGG, VMH, KEGG or MetaCyc, so a group may be only a fragment of its pathway.
Identifiers like aae:aq_2114 are KEGG genes, often of other species, which seem to stand in for this genome's matching genes.

1. 5-Methylthio-5-deoxy-D-ribose-1-phosphate ketol-isomerase, EC 5.3.1.23
   methylthioribose-1-phosphate <-> methylthioribulose-1-phosphate  (cytosol)
   Genes: aae:aq_2114

2. Homoserine O-Succinyltransferase, EC 2.3.1.46
   Succinyl-CoA + L-Homoserine -> O-Succinyl-L-homoserine + CoA  (cytosol)
   Genes: phx:KGNDJEFE_00193

3. Acetyl-CoA:L-homoserine O-acetyltransferase, EC 2.3.1.31
   Acetyl-CoA + L-Homoserine -> O-Acetyl-L-homoserine + CoA  (cytosol)
   Genes: phx:KGNDJEFE_00193

4. O-Acetyl-L-Homoserine:Hydrogen Sulfide S-(3-Amino-3-Carboxypropyl)Transferase, EC 2.5.1.49, 4.2.99.10
   H2S + O-Acetyl-L-homoserine -> Acetate + Homocysteine  (cytosol)
   Genes: phx:KGNDJEFE_00192

5. 5-Methyltetrahydrofolate:L-homocysteine S-methyltransferase, EC 2.1.1.13
   Homocysteine + 5-Methyltetrahydrofolate <-> L-Methionine + Tetrahydrofolate  (cytosol)
   Genes: eel:EUBELI_01383 or phx:KGNDJEFE_00287

6. 2-keto-4-methylthiobutyrate transamination, EC 2.6.1.5, 2.6.1.57
   4-methylthio 2-oxobutyrate + L-Glutamate <-> 2-Oxoglutarate + L-Methionine  (cytosol)
   Genes: mdv:C5Q96_00430

7. L-Cysteate:2-oxoglutarate aminotransferase, EC 2.6.1.1
   L-Cysteate + 2-Oxoglutarate <-> 3-Sulfopyruvate + L-Glutamate  (cytosol)
   Genes: phx:KGNDJEFE_01469 or phx:KGNDJEFE_02351

8. 3-Sulfino-L-Alanine:2-Oxoglutarate Aminotransferase, EC 2.6.1.1
   3-Sulfinoalanine + 2-Oxoglutarate <-> 3-Sulfinopyruvate + L-Glutamate  (cytosol)
   Genes: phx:KGNDJEFE_01469 or phx:KGNDJEFE_02351

9. CGT, EC 2.6.1.1, 2.6.1.3
   Mercaptopyruvate + L-Glutamate <-> L-Cysteine + 2-Oxoglutarate  (cytosol)
   Genes: phx:KGNDJEFE_01469 or phx:KGNDJEFE_02351

10. L-Cysteine Hydrogen-Sulfide-Lyase (Deaminating; Pyruvate-Forming), EC 4.1.99.1, 4.4.1.1, 4.4.1.28
   H2O + L-Cysteine -> NH3 + Pyruvate + H+ + H2S  (cytosol)
   Genes: fia:NA23_01565 or phx:KGNDJEFE_01360 or mjh:JH146_0918

11. L-Cystine L-Cysteine-Lyase (Deaminating), EC 4.4.1.1, 4.4.1.8
   L-Cystine + H2O <-> Thiocysteine + NH3 + Pyruvate  (cytosol)
   Genes: fia:NA23_01565 or phx:KGNDJEFE_01360

12. 3-Mercaptopyruvate:cyanide sulfurtransferase, EC 2.8.1.2
   Sulfite + Mercaptopyruvate <-> Pyruvate + H2S2O3  (cytosol)
   Genes: phx:KGNDJEFE_01418 or ipo:Ilyop_2771

13. Cysteine Synthase, EC 2.5.1.47, 2.5.1.65
   H2S + O-Acetyl-L-serine -> Acetate + L-Cysteine  (cytosol)
   Genes: phx:KGNDJEFE_02179 or pfla:Pflav_073950

14. Methionine Adenosyltransferase, EC 2.5.1.6
   H2O + ATP + L-Methionine -> Phosphate + PPi + S-Adenosyl-L-methionine + H+  (cytosol)
   Genes: phx:KGNDJEFE_00349

15. DNA (cytosine-5-)-methyltransferase, EC 2.1.1.37
   DNA cytosine + S-Adenosyl-L-methionine <-> DNA 5-methylcytosine + S-Adenosyl-homocysteine + H+  (cytosol)
   Genes: bson:S101395_04807 or gle:CJD39_08640 or bhy:BHWA1_00699 or pey:EE896_21945 or kan:IMCC3317_00230 or phx:KGNDJEFE_00626 or ank:AnaeK_3948

16. S-Adenosyl-L-homocysteine homocysteinylribohydrolase, EC 3.2.2.9
   H2O + S-Adenosyl-homocysteine <-> S-Ribosylhomocysteine + Adenine  (cytosol)
   Genes: phx:KGNDJEFE_00894

17. 5'-methylthioadenosine nucleosidase, EC 3.2.2.16, 3.2.2.9
   5-Methylthioadenosine + H2O <-> 5-Methylthio-D-ribose + Adenine  (cytosol)
   Genes: phx:KGNDJEFE_00894

18. S-(5-deoxy-D-ribos-5-yl)-L-homocysteine homocysteine-lyase[(4S)-4,5-dihydroxypentan-2,3-dione-forming], EC 4.4.1.21
   S-Ribosylhomocysteine -> N-(3-Oxododecanoyl)homoserine lactone + Homocysteine  (cytosol)
   Genes: phx:KGNDJEFE_00285

19. Adenosylmethionine Decarboxylase, EC 4.1.1.50
   S-Adenosyl-L-methionine + H+ -> CO2 + S-Adenosylmethioninamine  (cytosol)
   Genes: phx:KGNDJEFE_00614

20. Putrescine Aminopropyltransferase, EC 2.5.1.16
   Putrescine + S-Adenosylmethioninamine <-> Spermidine + H+ + 5-Methylthioadenosine  (cytosol)
   Genes: phx:KGNDJEFE_00611

21. S-Adenosylmethioninamine:Spermidine 3-Aminopropyltransferase, EC 2.5.1.16, 2.5.1.22
   Spermine + H+ + 5-Methylthioadenosine <-> Spermidine + S-Adenosylmethioninamine  (cytosol)
   Genes: phx:KGNDJEFE_00611

22. L-Methionine methanethiol-lyase (deaminating), EC 4.4.1.11
   H2O + L-Methionine -> MTTL + NH3 + 2-Oxobutyrate  (cytosol)
   Genes: cbi:CLJ_B0032 or ipo:Ilyop_0103

23. 3-Sulfino-L-alanine 4-carboxy-lyase, EC 4.1.1.12
   3-Sulfinoalanine + H+ <-> Sulfur dioxide + L-Alanine  (cytosol)
   Genes: phx:KGNDJEFE_01911

24. Beta-cystathionase, EC 4.4.1.8
   (2R)-2-azaniumyl-4-{[(2R)-2-azaniumyl-2-carboxylatoethyl]sulfanyl}butanoate + H2O -> NH3 + Pyruvate + Homocysteine  (cytosol)
   Genes: fia:NA23_01565 or phx:KGNDJEFE_01360

25. Serine Acetyltransferase, EC 2.3.1.30
   Acetyl-CoA + L-Serine <-> O-Acetyl-L-serine + CoA  (cytosol)
   Genes: phx:KGNDJEFE_02180

26. L-Serine hydro-lyase (deaminating), EC 4.3.1.17
   L-Serine <-> Dehydroalanine + H2O  (cytosol)
   Genes: phx:KGNDJEFE_00601